One subsystem of Path2Models BMID000000141659, a genome-scale metabolic model of Pseudoxanthomonas suwonensis (strain 11-1): 8 reactions and 6 genes.
The model assigns no subsystems; reactions are grouped by the KEGG pathway of their KEGG reaction, so a group may be only a fragment of its pathway. Arrows are two-way because the pipeline did not curate directions.

1. L-cysteine:[ThiI] sulfurtransferase, EC 2.8.1.7
   L-cysteine zwitterion + [Enzyme]-cysteine <-> L-alanine zwitterion + [Enzyme]-S-sulfanylcysteine  (intracellular)
   Genes: Psesu_1096

2. ATP:4-amino-2-methyl-5-phosphomethylpyrimidine phosphotransferase, EC 2.7.4.7
   2-Methyl-4-amino-5-hydroxymethylpyrimidine diphosphate + ADP <-> ATP + 4-amino-2-methyl-5-phosphonatomethylpyrimidine(2-)  (intracellular)
   Genes: Psesu_1026

3. ATP:4-amino-5-hydroxymethyl-2-methylpyrimidine 5-phosphotransferase, EC 2.7.1.49
   H(+) + ADP + 4-amino-2-methyl-5-phosphonatomethylpyrimidine(2-) <-> ATP + 4-amino-5-hydroxymethyl-2-methylpyrimidine  (intracellular)
   Genes: Psesu_1026

4. R03472
   4-amino-5-hydroxymethyl-2-methylpyrimidine <-> 5-amino-1-(5-phosphonato-D-ribosyl)imidazol-3-ium  (intracellular)
   Genes: Psesu_0451

5. 2-methyl-4-amino-5-hydroxymethylpyrimidine-diphosphate:4-methyl-5-(2-phosphoethyl)-thiazole 2-methyl-4-aminopyridine-5-methenyltransferase, EC 2.5.1.3
   H(+) + 2-Methyl-4-amino-5-hydroxymethylpyrimidine diphosphate + 4-methyl-5-(2-phosphonatooxyethyl)thiazole(2-) <-> diphosphate(3-) + thiamine(1+) monophosphate(2-)  (intracellular)
   Genes: Psesu_2649

6. ATP:thiamin-phosphate phosphotransferase, EC 2.7.4.16
   ATP + thiamine(1+) monophosphate(2-) <-> ADP + Thiamine diphosphate  (intracellular)
   Genes: Psesu_0625

7. Thiamin diphosphate phosphohydrolase, EC 3.6.1.15
   H2O + Thiamine diphosphate <-> H(+) + thiamine(1+) monophosphate(2-) + phosphate  (intracellular)
   Genes: Psesu_0625

8. 1-Deoxy-D-xylulose-5-phosphate pyruvate-lyase (carboxylating), EC 2.2.1.7
   H(+) + pyruvate + D-glyceraldehyde 3-phosphate <-> CO(2) + 1-deoxy-D-xylulose 5-phosphate(2-)  (intracellular)
   Genes: Psesu_1183

Genes: Psesu_0625, Psesu_1096, Psesu_0451, Psesu_1026, Psesu_2649, Psesu_1183

Subsystem: Thiamine metabolism